Transport, Inner Membrane in Escherichia coli str. K-12 substr. MG1655 (part 2 of 2)
Subsystem of Model Exported from COBRA Toolbox (ankueken/concordant_complexes), a genome-scale metabolic model of Escherichia coli str. K-12 substr. MG1655. It holds 332 reactions and 248 genes.

173. inosine transport in via proton symport (periplasm) (INSt2pp)
   H+ [periplasm] + Inosine [periplasm] => H+ [cytoplasm] + Inosine [cytoplasm]
   Genes: nupG

174. inosine transport in via proton symport, reversible (periplasm) (INSt2rpp)
   H+ [periplasm] + Inosine [periplasm] <=> H+ [cytoplasm] + Inosine [cytoplasm]
   Genes: xapB

175. isethionate transport via ABC system (periplasm) (ISETACabcpp)
   ATP [cytoplasm] + H2O [cytoplasm] + Isethionic acid [periplasm] => ADP [cytoplasm] + H+ [cytoplasm] + Isethionic acid [cytoplasm] + Phosphate [cytoplasm]
   Genes: (tauA and tauB and tauC) or (ssuA and ssuB and ssuC)

176. KDO(2)-lipid IV A transport via ABC system (periplasm) (K2L4Aabcpp)
   ATP [cytoplasm] + H2O [cytoplasm] + KDO(2)-lipid IV(A) [cytoplasm] => ADP [cytoplasm] + H+ [cytoplasm] + Phosphate [cytoplasm] + KDO(2)-lipid IV(A) [periplasm]
   Genes: msbA

177. L-lactate reversible transport via proton symport (periplasm) (L-LACt2rpp)
   H+ [periplasm] + L-Lactate [periplasm] <=> H+ [cytoplasm] + L-Lactate [cytoplasm]
   Genes: lldP or glcA

178. L-alanyl-D-glutamate transport in via proton symport (periplasm) (LALADGLUtpp)
   L-alanine-D-glutamate [periplasm] + H+ [periplasm] => L-alanine-D-glutamate [cytoplasm] + H+ [cytoplasm]
   Genes: dtpA or dtpB or dtpC or dtpD

179. L-alanyl-L-glutamate transport in via proton symport (periplasm) (LALALGLUtpp)
   L-alanine-L-glutamate [periplasm] + H+ [periplasm] => L-alanine-L-glutamate [cytoplasm] + H+ [cytoplasm]
   Genes: dtpA or dtpB or dtpC or dtpD

180. L-leucine transport via ABC system (periplasm) (LEUabcpp)
   ATP [cytoplasm] + H2O [cytoplasm] + L-Leucine [periplasm] => ADP [cytoplasm] + H+ [cytoplasm] + L-Leucine [cytoplasm] + Phosphate [cytoplasm]
   Genes: (livF and livG and livH and livJ and livM) or (livF and livG and livH and livK and livM)

181. L-leucine reversible transport via proton symport (periplasm) (LEUt2rpp)
   H+ [periplasm] + L-Leucine [periplasm] <=> H+ [cytoplasm] + L-Leucine [cytoplasm]
   Genes: brnQ

182. Lipoate transport via proton symport (periplasm) (LIPOt2pp)
   H+ [periplasm] + Lipoate [periplasm] => H+ [cytoplasm] + Lipoate [cytoplasm]

183. L-Lyxose transport via proton symport (periplasm) (LYXt2pp)
   H+ [periplasm] + L-Lyxose [periplasm] => H+ [cytoplasm] + L-Lyxose [cytoplasm]
   Genes: rhaT

184. D-Malate transport via proton symport (2 H) (periplasm) (MALDt2_2pp)
   2 H+ [periplasm] + D-Malate [periplasm] => 2 H+ [cytoplasm] + D-Malate [cytoplasm]
   Genes: dctA

185. maltohexaose transport via ABC system (periplasm) (MALTHXabcpp)
   ATP [cytoplasm] + H2O [cytoplasm] + Maltohexaose [periplasm] => ADP [cytoplasm] + H+ [cytoplasm] + Maltohexaose [cytoplasm] + Phosphate [cytoplasm]
   Genes: malE and malF and malG and malK

186. maltopentaose transport via ABC system (periplasm) (MALTPTabcpp)
   ATP [cytoplasm] + H2O [cytoplasm] + Maltopentaose [periplasm] => ADP [cytoplasm] + H+ [cytoplasm] + Maltopentaose [cytoplasm] + Phosphate [cytoplasm]
   Genes: malE and malF and malG and malK

187. Maltotriose transport via ABC system (periplasm) (MALTTRabcpp), EC 3.6.3
   ATP [cytoplasm] + H2O [cytoplasm] + Maltotriose [periplasm] => ADP [cytoplasm] + H+ [cytoplasm] + Maltotriose [cytoplasm] + Phosphate [cytoplasm]
   Genes: malE and malF and malG and malK

188. maltotetraose transport via ABC system (periplasm) (MALTTTRabcpp), EC 3.6.3
   ATP [cytoplasm] + H2O [cytoplasm] + Maltotetraose [periplasm] => ADP [cytoplasm] + H+ [cytoplasm] + Maltotetraose [cytoplasm] + Phosphate [cytoplasm]
   Genes: malE and malF and malG and malK

189. maltose transport via ABC system (periplasm) (MALTabcpp), EC 3.6.3.19
   ATP [cytoplasm] + H2O [cytoplasm] + Maltose [periplasm] => ADP [cytoplasm] + H+ [cytoplasm] + Maltose [cytoplasm] + Phosphate [cytoplasm]
   Genes: malE and malF and malG and malK

190. maltose transport via PEP:Pyr PTS (periplasm) (MALTptspp)
   Phosphoenolpyruvate [cytoplasm] + Maltose [periplasm] => Maltose 6'-phosphate [cytoplasm] + Pyruvate [cytoplasm]
   Genes: crr and malX and ptsH and ptsI

191. Mannose-6-phosphate transport via phosphate antiport (periplasm) (MAN6Pt6_2pp)
   2 Phosphate [cytoplasm] + D-Mannose 6-phosphate [periplasm] => D-Mannose 6-phosphate [cytoplasm] + 2 Phosphate [periplasm]
   Genes: uhpT

192. 2-O-alpha-mannosyl-D-glycerate transport via PEP:Pyr PTS (periplasm) (MANGLYCptspp)
   Phosphoenolpyruvate [cytoplasm] + 2(alpha-D-Mannosyl)-D-glycerate [periplasm] => 2(alpha-D-Mannosyl-6-phosphate)-D-glycerate [cytoplasm] + Pyruvate [cytoplasm]
   Genes: mngA and ptsH and ptsI

193. D-mannose transport via PEP:Pyr PTS (periplasm) (MANptspp)
   Phosphoenolpyruvate [cytoplasm] + D-Mannose [periplasm] => D-Mannose 6-phosphate [cytoplasm] + Pyruvate [cytoplasm]
   Genes: manX and manY and manZ and ptsH and ptsI

194. Methanol reversible transport via diffusion (periplasm) (MEOHtrpp)
   Methanol [periplasm] <=> Methanol [cytoplasm]
   Genes: none (spontaneous)

195. D-methionine transport via ABC system (periplasm) (METDabcpp)
   ATP [cytoplasm] + H2O [cytoplasm] + D-Methionine [periplasm] => ADP [cytoplasm] + H+ [cytoplasm] + D-Methionine [cytoplasm] + Phosphate [cytoplasm]
   Genes: metI and metN and metQ

196. L-methionine S-oxide transport via ABC system (periplasm) (METSOX1abcpp)
   ATP [cytoplasm] + H2O [cytoplasm] + L-Methionine Sulfoxide [periplasm] => ADP [cytoplasm] + H+ [cytoplasm] + L-Methionine Sulfoxide [cytoplasm] + Phosphate [cytoplasm]

197. L-methionine R-oxide transport via ABC system (periplasm) (METSOX2abcpp)
   ATP [cytoplasm] + H2O [cytoplasm] + L-methionine-R-sulfoxide [periplasm] => ADP [cytoplasm] + H+ [cytoplasm] + L-methionine-R-sulfoxide [cytoplasm] + Phosphate [cytoplasm]

198. L-methionine transport via ABC system (periplasm) (METabcpp)
   ATP [cytoplasm] + H2O [cytoplasm] + L-Methionine [periplasm] => ADP [cytoplasm] + H+ [cytoplasm] + L-Methionine [cytoplasm] + Phosphate [cytoplasm]
   Genes: metI and metN and metQ

199. S-methylmethionine permease (periplasm) (MMETt2pp)
   H+ [periplasm] + S-Methyl-L-methionine [periplasm] => H+ [cytoplasm] + S-Methyl-L-methionine [cytoplasm]
   Genes: mmuP

200. mannitol transport via PEP:Pyr PTS (periplasm) (MNLptspp)
   Phosphoenolpyruvate [cytoplasm] + D-Mannitol [periplasm] => D-Mannitol 1-phosphate [cytoplasm] + Pyruvate [cytoplasm]
   Genes: mtlA and ptsH and ptsI

201. manganese (Mn+2) transport in via proton symport (periplasm) (MNt2pp)
   H+ [periplasm] + Mn2+ [periplasm] => H+ [cytoplasm] + Mn2+ [cytoplasm]
   Genes: mntH

202. methanesulfonate transport via ABC system (periplasm) (MSO3abcpp)
   ATP [cytoplasm] + H2O [cytoplasm] + methanesulfonate [periplasm] => ADP [cytoplasm] + H+ [cytoplasm] + methanesulfonate [cytoplasm] + Phosphate [cytoplasm]
   Genes: ssuA and ssuB and ssuC

203. Nicotinic acid uptake (periplasm) (NACtpp)
   Nicotinate [periplasm] => Nicotinate [cytoplasm]

204. NMN permease (periplasm) (NMNPtpp)
   NMN [periplasm] => NMN [cytoplasm]
   Genes: pnuC

205. NMN transport via NMN glycohydrolase (periplasm) (NMNt7pp), EC 3.2.2.14
   H2O [cytoplasm] + NMN [periplasm] => H+ [cytoplasm] + Nicotinamide [cytoplasm] + alpha-D-Ribose 5-phosphate [cytoplasm]

206. Orotate transport via proton symport (2 H) (periplasm) (OROTt2_2pp)
   2 H+ [periplasm] + Orotate [periplasm] => 2 H+ [cytoplasm] + Orotate [cytoplasm]
   Genes: dctA

207. phosphatidate transport via ABC system (n-C12:0, periplasm) (PA120abcpp)
   ATP [cytoplasm] + H2O [cytoplasm] + 1,2-didodecanoyl-sn-glycerol 3-phosphate [cytoplasm] => ADP [cytoplasm] + H+ [cytoplasm] + Phosphate [cytoplasm] + 1,2-didodecanoyl-sn-glycerol 3-phosphate [periplasm]
   Genes: msbA

208. phosphatidate transport via ABC system (n-C14:0, periplasm) (PA140abcpp)
   ATP [cytoplasm] + H2O [cytoplasm] + 1,2-ditetradecanoyl-sn-glycerol 3-phosphate [cytoplasm] => ADP [cytoplasm] + H+ [cytoplasm] + Phosphate [cytoplasm] + 1,2-ditetradecanoyl-sn-glycerol 3-phosphate [periplasm]
   Genes: msbA

209. phosphatidate transport via ABC system (n-C14:1, periplasm) (PA141abcpp)
   ATP [cytoplasm] + H2O [cytoplasm] + 1,2-ditetradec-7-enoyl-sn-glycerol 3-phosphate [cytoplasm] => ADP [cytoplasm] + H+ [cytoplasm] + Phosphate [cytoplasm] + 1,2-ditetradec-7-enoyl-sn-glycerol 3-phosphate [periplasm]
   Genes: msbA

210. phosphatidate transport via ABC system (n-C16:0, periplasm) (PA160abcpp)
   ATP [cytoplasm] + H2O [cytoplasm] + 1,2-dihexadecanoyl-sn-glycerol 3-phosphate [cytoplasm] => ADP [cytoplasm] + H+ [cytoplasm] + Phosphate [cytoplasm] + 1,2-dihexadecanoyl-sn-glycerol 3-phosphate [periplasm]
   Genes: msbA

211. phosphatidate transport via ABC system (n-C16:1, periplasm) (PA161abcpp)
   ATP [cytoplasm] + H2O [cytoplasm] + 1,2-dihexadec-9-enoyl-sn-glycerol 3-phosphate [cytoplasm] => ADP [cytoplasm] + H+ [cytoplasm] + Phosphate [cytoplasm] + 1,2-dihexadec-9-enoyl-sn-glycerol 3-phosphate [periplasm]
   Genes: msbA

212. phosphatidate transport via ABC system (n-C18:0, periplasm) (PA180abcpp)
   ATP [cytoplasm] + H2O [cytoplasm] + 1,2-dioctadecanoyl-sn-glycerol 3-phosphate [cytoplasm] => ADP [cytoplasm] + H+ [cytoplasm] + Phosphate [cytoplasm] + 1,2-dioctadecanoyl-sn-glycerol 3-phosphate [periplasm]
   Genes: msbA

213. phosphatidate transport via ABC system (n-C18:1, periplasm) (PA181abcpp)
   ATP [cytoplasm] + H2O [cytoplasm] + 1,2-dioctadec-11-enoyl-sn-glycerol 3-phosphate [cytoplasm] => ADP [cytoplasm] + H+ [cytoplasm] + Phosphate [cytoplasm] + 1,2-dioctadec-11-enoyl-sn-glycerol 3-phosphate [periplasm]
   Genes: msbA

214. phenylacetaldehyde reversible transport via proton symport (periplasm) (PACALDt2rpp)
   H+ [periplasm] + Phenylacetaldehyde [periplasm] <=> H+ [cytoplasm] + Phenylacetaldehyde [cytoplasm]

215. phosphatidylethanolamine transport via ABC system (n-C12:0, periplasm) (PE120abcpp)
   ATP [cytoplasm] + H2O [cytoplasm] + phosphatidylethanolamine (didodecanoyl, n-C12:0) [cytoplasm] => ADP [cytoplasm] + H+ [cytoplasm] + Phosphate [cytoplasm] + phosphatidylethanolamine (didodecanoyl, n-C12:0) [periplasm]
   Genes: msbA

216. phosphatidylethanolamine transport via ABC system (n-C14:0, periplasm) (PE140abcpp)
   ATP [cytoplasm] + H2O [cytoplasm] + phosphatidylethanolamine (ditetradecanoyl, n-C14:0) [cytoplasm] => ADP [cytoplasm] + H+ [cytoplasm] + Phosphate [cytoplasm] + phosphatidylethanolamine (ditetradecanoyl, n-C14:0) [periplasm]
   Genes: msbA

217. phosphatidylethanolamine transport via ABC system (n-C14:1, periplasm) (PE141abcpp)
   ATP [cytoplasm] + H2O [cytoplasm] + phosphatidylethanolamine (ditetradec-7-enoyl, n-C14:1) [cytoplasm] => ADP [cytoplasm] + H+ [cytoplasm] + Phosphate [cytoplasm] + phosphatidylethanolamine (ditetradec-7-enoyl, n-C14:1) [periplasm]
   Genes: msbA

218. phosphatidylethanolamine transport via ABC system (n-C16:0, periplasm) (PE160abcpp)
   ATP [cytoplasm] + H2O [cytoplasm] + phosphatidylethanolamine (dihexadecanoyl, n-C16:0) [cytoplasm] => ADP [cytoplasm] + H+ [cytoplasm] + Phosphate [cytoplasm] + phosphatidylethanolamine (dihexadecanoyl, n-C16:0) [periplasm]
   Genes: msbA

219. phosphatidylethanolamine transport via ABC system (n-C16:1, periplasm) (PE161abcpp)
   ATP [cytoplasm] + H2O [cytoplasm] + phosphatidylethanolamine (dihexadec-9enoyl, n-C16:1) [cytoplasm] => ADP [cytoplasm] + H+ [cytoplasm] + Phosphate [cytoplasm] + phosphatidylethanolamine (dihexadec-9enoyl, n-C16:1) [periplasm]
   Genes: msbA

220. phosphatidylethanolamine transport via ABC system (n-C18:0, periplasm) (PE180abcpp)
   ATP [cytoplasm] + H2O [cytoplasm] + phosphatidylethanolamine (dioctadecanoyl, n-C18:0) [cytoplasm] => ADP [cytoplasm] + H+ [cytoplasm] + Phosphate [cytoplasm] + phosphatidylethanolamine (dioctadecanoyl, n-C18:0) [periplasm]
   Genes: msbA

221. phosphatidylethanolamine transport via ABC system (n-C18:1, periplasm) (PE181abcpp)
   ATP [cytoplasm] + H2O [cytoplasm] + phosphatidylethanolamine (dioctadec-11-enoyl, n-C18:1) [cytoplasm] => ADP [cytoplasm] + H+ [cytoplasm] + Phosphate [cytoplasm] + phosphatidylethanolamine (dioctadec-11-enoyl, n-C18:1) [periplasm]
   Genes: msbA

222. phosphatidylglycerol transport via ABC system (n-C12:0, periplasm) (PG120abcpp)
   ATP [cytoplasm] + H2O [cytoplasm] + Phosphatidylglycerol (didodecanoyl, n-C12:0) [cytoplasm] => ADP [cytoplasm] + H+ [cytoplasm] + Phosphate [cytoplasm] + Phosphatidylglycerol (didodecanoyl, n-C12:0) [periplasm]
   Genes: msbA

223. phosphatidylglycerol transport via ABC system (n-C14:0, periplasm) (PG140abcpp)
   ATP [cytoplasm] + H2O [cytoplasm] + Phosphatidylglycerol (ditetradecanoyl, n-C14:0) [cytoplasm] => ADP [cytoplasm] + H+ [cytoplasm] + Phosphate [cytoplasm] + Phosphatidylglycerol (ditetradecanoyl, n-C14:0) [periplasm]
   Genes: msbA

224. phosphatidylglycerol transport via ABC system (n-C14:1, periplasm) (PG141abcpp)
   ATP [cytoplasm] + H2O [cytoplasm] + Phosphatidylglycerol (ditetradec-7-enoyl, n-C14:1) [cytoplasm] => ADP [cytoplasm] + H+ [cytoplasm] + Phosphate [cytoplasm] + Phosphatidylglycerol (ditetradec-7-enoyl, n-C14:1) [periplasm]
   Genes: msbA

225. phosphatidylglycerol transport via ABC system (n-C16:0, periplasm) (PG160abcpp)
   ATP [cytoplasm] + H2O [cytoplasm] + Phosphatidylglycerol (dihexadecanoyl, n-C16:0) [cytoplasm] => ADP [cytoplasm] + H+ [cytoplasm] + Phosphate [cytoplasm] + Phosphatidylglycerol (dihexadecanoyl, n-C16:0) [periplasm]
   Genes: msbA

226. phosphatidylglycerol transport via ABC system (n-C16:1, periplasm) (PG161abcpp)
   ATP [cytoplasm] + H2O [cytoplasm] + Phosphatidylglycerol (dihexadec-9-enoyl, n-C16:1) [cytoplasm] => ADP [cytoplasm] + H+ [cytoplasm] + Phosphate [cytoplasm] + Phosphatidylglycerol (dihexadec-9-enoyl, n-C16:1) [periplasm]
   Genes: msbA

227. phosphatidylglycerol transport via ABC system (n-C18:0, periplasm) (PG180abcpp)
   ATP [cytoplasm] + H2O [cytoplasm] + Phosphatidylglycerol (dioctadecanoyl, n-C18:0) [cytoplasm] => ADP [cytoplasm] + H+ [cytoplasm] + Phosphate [cytoplasm] + Phosphatidylglycerol (dioctadecanoyl, n-C18:0) [periplasm]
   Genes: msbA

228. phosphatidylglycerol transport via ABC system (n-C18:1, periplasm) (PG181abcpp)
   ATP [cytoplasm] + H2O [cytoplasm] + Phosphatidylglycerol (dioctadec-11-enoyl, n-C18:1) [cytoplasm] => ADP [cytoplasm] + H+ [cytoplasm] + Phosphate [cytoplasm] + Phosphatidylglycerol (dioctadec-11-enoyl, n-C18:1) [periplasm]
   Genes: msbA

229. phosphatidylglycerophosphate transport via ABC system (n-C12:0, periplasm) (PGP120abcpp)
   ATP [cytoplasm] + H2O [cytoplasm] + Phosphatidylglycerophosphate (didodecanoyl, n-C12:0) [cytoplasm] => ADP [cytoplasm] + H+ [cytoplasm] + Phosphate [cytoplasm] + Phosphatidylglycerophosphate (didodecanoyl, n-C12:0) [periplasm]
   Genes: msbA

230. phosphatidylglycerophosphate transport via ABC system (n-C14:0, periplasm) (PGP140abcpp)
   ATP [cytoplasm] + H2O [cytoplasm] + Phosphatidylglycerophosphate (ditetradecanoyl, n-C14:0) [cytoplasm] => ADP [cytoplasm] + H+ [cytoplasm] + Phosphate [cytoplasm] + Phosphatidylglycerophosphate (ditetradecanoyl, n-C14:0) [periplasm]
   Genes: msbA

231. phosphatidylglycerophosphate transport via ABC system (n-C14:1, periplasm) (PGP141abcpp)
   ATP [cytoplasm] + H2O [cytoplasm] + Phosphatidylglycerophosphate (ditetradec-7-enoyl, n-C14:1) [cytoplasm] => ADP [cytoplasm] + H+ [cytoplasm] + Phosphate [cytoplasm] + Phosphatidylglycerophosphate (ditetradec-7-enoyl, n-C14:1) [periplasm]
   Genes: msbA

232. phosphatidylglycerophosphate transport via ABC system (n-C16:0, periplasm) (PGP160abcpp)
   ATP [cytoplasm] + H2O [cytoplasm] + Phosphatidylglycerophosphate (dihexadecanoyl, n-C16:0) [cytoplasm] => ADP [cytoplasm] + H+ [cytoplasm] + Phosphate [cytoplasm] + Phosphatidylglycerophosphate (dihexadecanoyl, n-C16:0) [periplasm]
   Genes: msbA

233. phosphatidylglycerophosphate transport via ABC system (n-C16:1, periplasm) (PGP161abcpp)
   ATP [cytoplasm] + H2O [cytoplasm] + Phosphatidylglycerophosphate (dihexadec-9-enoyl, n-C16:1) [cytoplasm] => ADP [cytoplasm] + H+ [cytoplasm] + Phosphate [cytoplasm] + Phosphatidylglycerophosphate (dihexadec-9-enoyl, n-C16:1) [periplasm]
   Genes: msbA

234. phosphatidylglycerophosphate transport via ABC system (n-C18:0, periplasm) (PGP180abcpp)
   ATP [cytoplasm] + H2O [cytoplasm] + Phosphatidylglycerophosphate (dioctadecanoyl, n-C18:0) [cytoplasm] => ADP [cytoplasm] + H+ [cytoplasm] + Phosphate [cytoplasm] + Phosphatidylglycerophosphate (dioctadecanoyl, n-C18:0) [periplasm]
   Genes: msbA

235. phosphatidylglycerophosphate transport via ABC system (n-C18:1, periplasm) (PGP181abcpp)
   ATP [cytoplasm] + H2O [cytoplasm] + Phosphatidylglycerophosphate (dioctadec-11-enoyl, n-C18:1) [cytoplasm] => ADP [cytoplasm] + H+ [cytoplasm] + Phosphate [cytoplasm] + Phosphatidylglycerophosphate (dioctadec-11-enoyl, n-C18:1) [periplasm]
   Genes: msbA

236. protoheme transport via ABC system (periplasm) (PHEMEabcpp), EC 3.6.3.41
   ATP [cytoplasm] + H2O [cytoplasm] + Protoheme [cytoplasm] => ADP [cytoplasm] + H+ [cytoplasm] + Phosphate [cytoplasm] + Protoheme [periplasm]
   Genes: ccmA and ccmB and ccmC and ccmD and ccmE

237. L-phenylalanine reversible transport via proton symport (periplasm) (PHEt2rpp)
   H+ [periplasm] + L-Phenylalanine [periplasm] <=> H+ [cytoplasm] + L-Phenylalanine [cytoplasm]
   Genes: yddG or aroP or pheP

238. Pantothenate sodium symporter (periplasm) (PNTOt4pp)
   Sodium [periplasm] + (R)-Pantothenate [periplasm] => Sodium [cytoplasm] + (R)-Pantothenate [cytoplasm]
   Genes: panF

239. propanal transport via channel (periplasm) (PPALtpp)
   Propanal [cytoplasm] <=> Propanal [periplasm]

240. Na+/Propionate symporter (periplasm) (PPAt4pp)
   Sodium [periplasm] + Propionate (n-C3:0) [periplasm] => Sodium [cytoplasm] + Propionate (n-C3:0) [cytoplasm]
   Genes: putP

241. 3-phenylpropionate transport via proton symport, reversible (periplasm) (PPPNt2rpp)
   H+ [periplasm] + Phenylpropanoate [periplasm] <=> H+ [cytoplasm] + Phenylpropanoate [cytoplasm]
   Genes: hcaT

242. L-Prolinylglycine (Pro-Gly) transport via ABC system (periplasm) (PROGLYabcpp)
   ATP [cytoplasm] + H2O [cytoplasm] + L-Prolinylglycine [periplasm] => ADP [cytoplasm] + H+ [cytoplasm] + Phosphate [cytoplasm] + L-Prolinylglycine [cytoplasm]
   Genes: dppA and dppB and dppC and dppD and dppF

243. L-proline transport via ABC system (periplasm) (PROabcpp)
   ATP [cytoplasm] + H2O [cytoplasm] + L-Proline [periplasm] => ADP [cytoplasm] + H+ [cytoplasm] + Phosphate [cytoplasm] + L-Proline [cytoplasm]
   Genes: proV and proW and proX

244. L-proline reversible transport via proton symport (periplasm) (PROt2rpp)
   H+ [periplasm] + L-Proline [periplasm] <=> H+ [cytoplasm] + L-Proline [cytoplasm]
   Genes: proP

245. Na+/Proline-L symporter (periplasm) (PROt4pp)
   Sodium [periplasm] + L-Proline [periplasm] => Sodium [cytoplasm] + L-Proline [cytoplasm]
   Genes: putP

246. psicoselysine transport via proton symport (periplasm) (PSCLYSt2pp)
   H+ [periplasm] + psicoselysine [periplasm] => H+ [cytoplasm] + psicoselysine [cytoplasm]
   Genes: frlA

247. putrescine transport via ABC system (periplasm) (PTRCabcpp), EC 3.6.3.31
   ATP [cytoplasm] + H2O [cytoplasm] + Putrescine [periplasm] => ADP [cytoplasm] + H+ [cytoplasm] + Phosphate [cytoplasm] + Putrescine [cytoplasm]
   Genes: (potF and potG and potH and potI) or (potA and potB and potC and potD) or (ydcS and ydcT and ydcU and ydcV)

248. putrescine/ornithine antiporter (periplasm) (PTRCORNt7pp)
   Ornithine [cytoplasm] + Putrescine [periplasm] <=> Putrescine [cytoplasm] + Ornithine [periplasm]
   Genes: potE

249. arginine/ornithine antiporter (periplasm) (ARGORNt7pp)
   Ornithine [cytoplasm] + L-Arginine [periplasm] <=> L-Arginine [cytoplasm] + Ornithine [periplasm]
   Genes: ydgI

250. Arginine/agmatine antiport (periplasm) (ARGAGMt7pp)
   Agmatine [cytoplasm] + L-Arginine [periplasm] <=> L-Arginine [cytoplasm] + Agmatine [periplasm]
   Genes: adiC

251. L-arginine transport out via proton antiport (cytoplasm to periplasm) (ARGt3pp)
   L-Arginine [cytoplasm] + H+ [periplasm] => H+ [cytoplasm] + L-Arginine [periplasm]
   Genes: argO

252. L-arginine transport via ABC system (periplasm) (ARGabcpp), EC 3.6.3.21
   ATP [cytoplasm] + H2O [cytoplasm] + L-Arginine [periplasm] => ADP [cytoplasm] + L-Arginine [cytoplasm] + H+ [cytoplasm] + Phosphate [cytoplasm]
   Genes: (argT and hisM and hisP and hisQ) or (artI and artJ and artM and artP and artQ)

253. ornithine transport via ABC system (periplasm) (ORNabcpp), EC 3.6.3.21
   ATP [cytoplasm] + H2O [cytoplasm] + Ornithine [periplasm] => ADP [cytoplasm] + H+ [cytoplasm] + Ornithine [cytoplasm] + Phosphate [cytoplasm]
   Genes: argT and hisM and hisP and hisQ

254. putrescine transport in via proton symport (PTRCt2pp)
   H+ [periplasm] + Putrescine [periplasm] => H+ [cytoplasm] + Putrescine [cytoplasm]
   Genes: puuP or potE

255. pyridoxamine import (PYDAMtpp)
   Pyridoxamine [periplasm] => Pyridoxamine [cytoplasm]

256. pyridoxine import (PYDXNtpp)
   Pyridoxine [periplasm] => Pyridoxine [cytoplasm]

257. pyridoxal import (PYDXtpp)
   Pyridoxal [periplasm] => Pyridoxal [cytoplasm]

258. Quinate transport (periplasm) (QUIN2tpp)
   Quinate [periplasm] <=> Quinate [cytoplasm]

259. D-ribose transport via ABC system (periplasm) (RIBabcpp), EC 3.6.3.17
   ATP [cytoplasm] + H2O [cytoplasm] + D-Ribose [periplasm] => ADP [cytoplasm] + H+ [cytoplasm] + Phosphate [cytoplasm] + D-Ribose [cytoplasm]
   Genes: (yjfF and ytfQ and ytfR and ytfT) or (rbsA and rbsB and rbsC and rbsD) or (alsA and alsB and alsC)

260. L-rhamnose transport via proton symport (periplasm) (RMNtpp)
   H+ [periplasm] + L-Rhamnose [periplasm] => H+ [cytoplasm] + L-Rhamnose [cytoplasm]
   Genes: rhaT

261. D-sorbitol transport via PEP:Pyr PTS (periplasm) (SBTptspp)
   Phosphoenolpyruvate [cytoplasm] + D-Sorbitol [periplasm] => Pyruvate [cytoplasm] + D-Sorbitol 6-phosphate [cytoplasm]
   Genes: ptsH and ptsI and srlA and srlB and srlE

262. L-serine reversible transport via proton symport (periplasm) (SERt2rpp)
   H+ [periplasm] + L-Serine [periplasm] <=> H+ [cytoplasm] + L-Serine [cytoplasm]
   Genes: sdaC or tdcC

263. L-serine via sodium symport (periplasm) (SERt4pp)
   Sodium [periplasm] + L-Serine [periplasm] => Sodium [cytoplasm] + L-Serine [cytoplasm]
   Genes: sstT

264. shikimate transport in via proton symport (periplasm) (SKMt2pp)
   H+ [periplasm] + Shikimate [periplasm] => H+ [cytoplasm] + Shikimate [cytoplasm]
   Genes: shiA

265. sucrose transport via PEP:Pyr  (periplasm) (SUCptspp)
   Phosphoenolpyruvate [cytoplasm] + Sucrose [periplasm] => Pyruvate [cytoplasm] + Sucrose 6-phosphate [cytoplasm]
   Genes: crr and murP and ptsH and ptsI

266. sulfoacetate transport via ABC system (periplasm) (SULFACabcpp)
   ATP [cytoplasm] + H2O [cytoplasm] + sulfoacetate [periplasm] => ADP [cytoplasm] + H+ [cytoplasm] + Phosphate [cytoplasm] + sulfoacetate [cytoplasm]
   Genes: ssuA and ssuB and ssuC

267. D-tartrate transport via proton symport (3 H) (periplasm) (TARTt2_3pp)
   3 H+ [periplasm] + D-tartrate [periplasm] => 3 H+ [cytoplasm] + D-tartrate [cytoplasm]
   Genes: dcuB

268. taurine transport via ABC system (periplasm) (TAURabcpp), EC 3.6.3.36
   ATP [cytoplasm] + H2O [cytoplasm] + Taurine [periplasm] => ADP [cytoplasm] + H+ [cytoplasm] + Phosphate [cytoplasm] + Taurine [cytoplasm]
   Genes: tauA and tauB and tauC

269. thiol:disulfide reductase (DsbC) (TDSR1)
   fused thiol:disulfide interchange protein (reduced) [cytoplasm] + protein disulfide isomerase II (oxidized) [periplasm] => fused thiol:disulfide interchange protein (oxidized) [cytoplasm] + protein disulfide isomerase II (reduced) [periplasm]
   Genes: dsbC and dsbD

270. thiol:disulfide reductase (DsbG) (TDSR2)
   fused thiol:disulfide interchange protein (reduced) [cytoplasm] + periplasmic disulfide isomerase/thiol-disulphide oxidase (oxidized) [periplasm] => fused thiol:disulfide interchange protein (oxidized) [cytoplasm] + periplasmic disulfide isomerase/thiol-disulphide oxidase (reduced) [periplasm]
   Genes: dsbD and dsbG

271. thymidine transport in via proton symport (periplasm) (THMDt2pp)
   H+ [periplasm] + Thymidine [periplasm] => H+ [cytoplasm] + Thymidine [cytoplasm]
   Genes: nupC or nupG

272. thymidine transport in via proton symport, reversible (periplasm) (THMDt2rpp)
   H+ [periplasm] + Thymidine [periplasm] <=> H+ [cytoplasm] + Thymidine [cytoplasm]
   Genes: xapB

273. thiamine transport via ABC system (periplasm) (THMabcpp)
   ATP [cytoplasm] + H2O [cytoplasm] + Thiamin [periplasm] => ADP [cytoplasm] + H+ [cytoplasm] + Phosphate [cytoplasm] + Thiamin [cytoplasm]
   Genes: thiB and thiP and thiQ

274. thymine transport out via proton antiport (periplasm) (THYMt3pp)
   Thymine [cytoplasm] + H+ [periplasm] => H+ [cytoplasm] + Thymine [periplasm]

275. trehalose transport via PEP:Pyr PTS (periplasm) (TREptspp), EC 2.7.1.69
   Phosphoenolpyruvate [cytoplasm] + Trehalose [periplasm] => Pyruvate [cytoplasm] + alpha,alpha'-Trehalose 6-phosphate [cytoplasm]
   Genes: crr and ptsH and ptsI and treB

276. L-tryptophan reversible transport via proton symport (periplasm) (TRPt2rpp)
   H+ [periplasm] + L-Tryptophan [periplasm] <=> H+ [cytoplasm] + L-Tryptophan [cytoplasm]
   Genes: mtr or tnaB or yddG or aroP

277. L-tyrosine reversible transport via proton symport (periplasm) (TYRt2rpp)
   H+ [periplasm] + L-Tyrosine [periplasm] <=> H+ [cytoplasm] + L-Tyrosine [cytoplasm]
   Genes: yddG or tyrP or aroP or pheP

278. uracil transport in via proton symport (periplasm) (URAt2pp)
   H+ [periplasm] + Uracil [periplasm] => H+ [cytoplasm] + Uracil [cytoplasm]
   Genes: uraA

279. uracil transport in via proton symport, reversible (periplasm) (URAt2rpp)
   H+ [periplasm] + Uracil [periplasm] <=> H+ [cytoplasm] + Uracil [cytoplasm]
   Genes: rutG

280. Urea transport via facilitate diffusion (periplasm) (UREAtpp)
   Urea [periplasm] <=> Urea [cytoplasm]
   Genes: glpF

281. uridine transport in via proton symport (periplasm) (URIt2pp)
   H+ [periplasm] + Uridine [periplasm] => H+ [cytoplasm] + Uridine [cytoplasm]
   Genes: nupC or nupG

282. uridine transport in via proton symport, reversible (periplasm) (URIt2rpp)
   H+ [periplasm] + Uridine [periplasm] <=> H+ [cytoplasm] + Uridine [cytoplasm]
   Genes: xapB

283. L-valine transport via ABC system (periplasm) (VALabcpp)
   ATP [cytoplasm] + H2O [cytoplasm] + L-Valine [periplasm] => ADP [cytoplasm] + H+ [cytoplasm] + Phosphate [cytoplasm] + L-Valine [cytoplasm]
   Genes: livF and livG and livH and livJ and livM

284. L-valine reversible transport via proton symport (periplasm) (VALt2rpp)
   H+ [periplasm] + L-Valine [periplasm] <=> H+ [cytoplasm] + L-Valine [cytoplasm]
   Genes: brnQ or (ygaH and ygaZ)

285. xanthine transport in via proton symport (periplasm) (XANt2pp)
   H+ [periplasm] + Xanthine [periplasm] => H+ [cytoplasm] + Xanthine [cytoplasm]
   Genes: xanP or xanQ

286. xanthine reversible transport (periplasm) (XANtpp)
   Xanthine [periplasm] <=> Xanthine [cytoplasm]

287. Xanthosine transport via proton symport (periplasm) (XTSNt2rpp)
   H+ [periplasm] + Xanthosine [periplasm] <=> H+ [cytoplasm] + Xanthosine [cytoplasm]
   Genes: xapB

288. L-xylulose transport in via proton symport (periplasm) (XYLUt2pp)
   H+ [periplasm] + L-Xylulose [periplasm] => H+ [cytoplasm] + L-Xylulose [cytoplasm]
   Genes: yiaM and yiaN and yiaO

289. D-xylose transport via ABC system (periplasm) (XYLabcpp)
   ATP [cytoplasm] + H2O [cytoplasm] + D-Xylose [periplasm] => ADP [cytoplasm] + H+ [cytoplasm] + Phosphate [cytoplasm] + D-Xylose [cytoplasm]
   Genes: xylF and xylG and xylH

290. D-xylose transport in via proton symport (periplasm) (XYLt2pp)
   H+ [periplasm] + D-Xylose [periplasm] => H+ [cytoplasm] + D-Xylose [cytoplasm]
   Genes: xylE

291. L-arabinose transport via ABC system (periplasm) (ARBabcpp), EC 3.6.3.17
   ATP [cytoplasm] + H2O [cytoplasm] + L-Arabinose [periplasm] => ADP [cytoplasm] + L-Arabinose [cytoplasm] + H+ [cytoplasm] + Phosphate [cytoplasm]
   Genes: araF and araG and araH

292. L-arabinose transport via proton symport (periplasm) (ARBt2rpp)
   L-Arabinose [periplasm] + H+ [periplasm] <=> L-Arabinose [cytoplasm] + H+ [cytoplasm]
   Genes: araE

293. L-arabinose transport via proton antiport (periplasm) (ARBt3ipp)
   L-Arabinose [cytoplasm] + H+ [periplasm] => H+ [cytoplasm] + L-Arabinose [periplasm]
   Genes: ydeA

294. Lysine/Cadaverine antiporter (periplasm) (CADVtpp)
   1,5-Diaminopentane [cytoplasm] + H+ [periplasm] + L-Lysine [periplasm] => H+ [cytoplasm] + L-Lysine [cytoplasm] + 1,5-Diaminopentane [periplasm]
   Genes: cadB

295. L-lysine transport out via proton antiport (cytoplasm to periplasm) (LYSt3pp)
   L-Lysine [cytoplasm] + H+ [periplasm] => H+ [cytoplasm] + L-Lysine [periplasm]
   Genes: argO

296. L-lysine transport via ABC system (periplasm) (LYSabcpp), EC 3.6.3.21
   ATP [cytoplasm] + H2O [cytoplasm] + L-Lysine [periplasm] => ADP [cytoplasm] + H+ [cytoplasm] + L-Lysine [cytoplasm] + Phosphate [cytoplasm]
   Genes: argT and hisM and hisP and hisQ

297. L-lysine transport in via proton symport (periplasm) (LYSt2pp)
   H+ [periplasm] + L-Lysine [periplasm] => H+ [cytoplasm] + L-Lysine [cytoplasm]
   Genes: lysP

298. citrate transport out via proton antiport (periplasm) (CITt3pp)
   Citrate [cytoplasm] + H+ [periplasm] => H+ [cytoplasm] + Citrate [periplasm]

299. Citrate transport via succinate antiport (periplasm) (CITt7pp)
   Succinate [cytoplasm] + Citrate [periplasm] => Citrate [cytoplasm] + Succinate [periplasm]
   Genes: citT

300. succinate transport via proton symport (2 H) (periplasm) (SUCCt2_2pp)
   2 H+ [periplasm] + Succinate [periplasm] => 2 H+ [cytoplasm] + Succinate [cytoplasm]
   Genes: dctA

301. succinate:aspartate antiporter (periplasm) (SUCASPtpp)
   Succinate [cytoplasm] + L-Aspartate [periplasm] => L-Aspartate [cytoplasm] + Succinate [periplasm]
   Genes: dcuA or dcuB or dcuC Closed in the default model.

302. Succintate transport via proton symport (3 H) (periplasm) (SUCCt2_3pp)
   3 H+ [periplasm] + Succinate [periplasm] => 3 H+ [cytoplasm] + Succinate [cytoplasm]
   Genes: dcuB or dcuA

303. succinate transport out via proton antiport (periplasm) (SUCCt3pp)
   Succinate [cytoplasm] + H+ [periplasm] => H+ [cytoplasm] + Succinate [periplasm]

304. Tartrate/succinate antiporter (periplasm) (TARTRt7pp)
   Succinate [cytoplasm] + L-tartrate [periplasm] <=> L-tartrate [cytoplasm] + Succinate [periplasm]
   Genes: ttdT

305. succinate:fumarate antiporter (periplasm) (SUCFUMtpp)
   Succinate [cytoplasm] + Fumarate [periplasm] => Fumarate [cytoplasm] + Succinate [periplasm]
   Genes: dcuB or dcuC or dcuA Closed in the default model.

306. succinate:malate antiporter (periplasm) (SUCMALtpp)
   Succinate [cytoplasm] + L-Malate [periplasm] => L-Malate [cytoplasm] + Succinate [periplasm]
   Genes: dcuA or dcuB or dcuC Closed in the default model.

307. L-malate transport out via proton antiport (periplasm) (MALt3pp)
   L-Malate [cytoplasm] + H+ [periplasm] => H+ [cytoplasm] + L-Malate [periplasm]

308. Malate transport via proton symport (2 H) (periplasm) (MALt2_2pp)
   2 H+ [periplasm] + L-Malate [periplasm] => 2 H+ [cytoplasm] + L-Malate [cytoplasm]
   Genes: dctA

309. Malate transport via proton symport (3 H) (periplasm) (MALt2_3pp)
   3 H+ [periplasm] + L-Malate [periplasm] => 3 H+ [cytoplasm] + L-Malate [cytoplasm]
   Genes: dcuB or dcuA

310. succinate:D-tartrate antiporter (periplasm) (SUCTARTtpp)
   Succinate [cytoplasm] + D-tartrate [periplasm] => D-tartrate [cytoplasm] + Succinate [periplasm]
   Genes: dcuB Closed in the default model.

311. D-carnitine transport via ABC system (periplasm) (CRNDabcpp)
   ATP [cytoplasm] + H2O [cytoplasm] + D-Carnitine [periplasm] => ADP [cytoplasm] + D-Carnitine [cytoplasm] + H+ [cytoplasm] + Phosphate [cytoplasm]
   Genes: proV and proW and proX

312. D-carnitine outward transport (H+ antiport) (CRNDt2rpp)
   D-Carnitine [periplasm] + H+ [periplasm] <=> D-Carnitine [cytoplasm] + H+ [cytoplasm]
   Genes: proP

313. L-carnitine/D-carnitine antiporter (periplasm) (CRNt8pp)
   D-Carnitine [cytoplasm] + L-Carnitine [periplasm] => L-Carnitine [cytoplasm] + D-Carnitine [periplasm]
   Genes: caiT

314. L-cysteine export via ABC system (cytoplasm to periplasm) (CYSabc2pp), EC 3.6.3.21
   ATP [cytoplasm] + L-Cysteine [cytoplasm] + H2O [cytoplasm] => ADP [cytoplasm] + H+ [cytoplasm] + Phosphate [cytoplasm] + L-Cysteine [periplasm]
   Genes: cydC and cydD

315. L-cysteine uptake via ABC system (periplasm) (CYSabcpp), EC 3.6.3.21
   ATP [cytoplasm] + H2O [cytoplasm] + L-Cysteine [periplasm] => ADP [cytoplasm] + L-Cysteine [cytoplasm] + H+ [cytoplasm] + Phosphate [cytoplasm]

316. L-cysteine export via facilitated transport (CYStpp)
   L-Cysteine [cytoplasm] => L-Cysteine [periplasm]
   Genes: eamB or eamA

317. formate transport via proton symport (uptake only, periplasm) (FORt2pp)
   Formate [periplasm] + H+ [periplasm] => Formate [cytoplasm] + H+ [cytoplasm]
   Genes: focA or focB

318. formate transport via diffusion (cytoplasm to periplasm) (FORtppi)
   Formate [cytoplasm] => Formate [periplasm]
   Genes: focA or focB

319. glutathione export via ABC system (cytoplasm to periplasm) (GTHRDabc2pp)
   ATP [cytoplasm] + Reduced glutathione [cytoplasm] + H2O [cytoplasm] => ADP [cytoplasm] + H+ [cytoplasm] + Phosphate [cytoplasm] + Reduced glutathione [periplasm]
   Genes: cydC and cydD

320. Reduced glutathione via ABC system (periplasm) (GTHRDabcpp)
   ATP [cytoplasm] + H2O [cytoplasm] + Reduced glutathione [periplasm] => ADP [cytoplasm] + Reduced glutathione [cytoplasm] + H+ [cytoplasm] + Phosphate [cytoplasm]
   Genes: gsiA and gsiB and gsiC and gsiD

321. Indole transport via proton symport, irreversible (periplasm) (INDOLEt2pp)
   H+ [cytoplasm] + Indole [cytoplasm] => H+ [periplasm] + Indole [periplasm]
   Genes: acrE and acrF and tolC

322. Indole transport via proton symport, reversible (periplasm) (INDOLEt2rpp)
   H+ [periplasm] + Indole [periplasm] <=> H+ [cytoplasm] + Indole [cytoplasm]
   Genes: mtr

323. Lactose transport via proton aniport (periplasm) (LCTSt3ipp)
   Lactose [cytoplasm] + H+ [periplasm] => H+ [cytoplasm] + Lactose [periplasm]
   Genes: setB or setA or ydeA

324. Lactose transport via proton symport (periplasm) (LCTStpp)
   H+ [periplasm] + Lactose [periplasm] <=> H+ [cytoplasm] + Lactose [cytoplasm]
   Genes: lacY

325. melibiose transport in via symport (periplasm) (MELIBt2pp)
   H+ [periplasm] + Melibiose [periplasm] => H+ [cytoplasm] + Melibiose [cytoplasm]
   Genes: melB

326. melibiose transport in via antiport (periplasm) (MELIBt3ipp)
   Melibiose [cytoplasm] + H+ [periplasm] => H+ [cytoplasm] + Melibiose [periplasm]
   Genes: ydeA

327. spermidine transport via ABC system (periplasm) (SPMDabcpp), EC 3.6.3.31
   ATP [cytoplasm] + H2O [cytoplasm] + Spermidine [periplasm] => ADP [cytoplasm] + H+ [cytoplasm] + Phosphate [cytoplasm] + Spermidine [cytoplasm]
   Genes: (potA and potB and potC and potD) or (ydcS and ydcT and ydcU and ydcV)

328. spermidine transport out via proton antiport (periplasm) (SPMDt3pp)
   Spermidine [cytoplasm] + H+ [periplasm] => H+ [cytoplasm] + Spermidine [periplasm]
   Genes: mdtI and mdtJ

329. L-threonine transport via ABC system (periplasm) (THRabcpp)
   ATP [cytoplasm] + H2O [cytoplasm] + L-Threonine [periplasm] => ADP [cytoplasm] + H+ [cytoplasm] + Phosphate [cytoplasm] + L-Threonine [cytoplasm]
   Genes: livF and livG and livH and livJ and livM

330. L-threonine efflux transport via proton antiport (periplasm) (THRt2pp)
   L-Threonine [cytoplasm] + H+ [periplasm] => H+ [cytoplasm] + L-Threonine [periplasm]
   Genes: rhtA or rhtC

331. L-threonine reversible transport via proton symport (periplasm) (THRt2rpp)
   H+ [periplasm] + L-Threonine [periplasm] <=> H+ [cytoplasm] + L-Threonine [cytoplasm]
   Genes: tdcC

332. L-threonine  via sodium symport (periplasm) (THRt4pp)
   Sodium [periplasm] + L-Threonine [periplasm] => Sodium [cytoplasm] + L-Threonine [cytoplasm]
   Genes: sstT